Ascorbate and aldarate metabolism in Prevotella oralis HGA0225
Subsystem of AGORA2 Prevotella oralis HGA0225, a genome-scale metabolic model of Prevotella oralis HGA0225, version 2.01. It holds 3 reactions and 6 genes.
Reactions are grouped by the subsystem they have in other AGORA2 strains.

- 2-Dehydro-3-deoxy-L-pentonate => 2,5-Dioxopentanoate + H2O in the cytoplasm. 2-Dehydro-3-deoxy-L-arabinonate hydro-lyase (EC 4.2.1.43), encoded by WP_004370122.1 or HMPREF1475_RS02625.
- D-Galactarate => 5-Dehydro-4-deoxy-D-glucarate + H2O in the cytoplasm. galactarate dehydratase (EC 4.2.1.42), encoded by WP_004368584.1 or HMPREF1475_RS05925 or HMPREF1475_RS09745.
- L-gulono-1,4-lactone + H2O <=> L-gulonate + H+ in the cytoplasm. L-Gulono-1,4-lactone lactonohydrolase, encoded by WP_004369868.1.

Genes: WP_004370122.1, HMPREF1475_RS02625, WP_004368584.1, HMPREF1475_RS05925, HMPREF1475_RS09745, WP_004369868.1